PHAs Metabolism in an organism or community that the file does not name
Subsystem of SRR9275106.asm1 (Gibbons-Lab/2021_microbiome_course_data), a genome-scale metabolic model of an organism or community that the file does not name. It holds 68 reactions and 2 genes.
The model file names no subsystems; reactions are grouped by the subsystem or pathway that their identifiers have in BiGG, VMH, KEGG or MetaCyc, so a group may be only a fragment of its pathway.

- 3-Oxodecanoyl-CoA + H+ + NADPH <=> (R)-Hydroxydecanoyl-CoA + NADP+ in the cytosol. 3R  3 Hydroxyacyl CoANADP oxidoreductase (EC 1.1.1.36), encoded by k141_59_214.
- (R)-Hydroxydecanoyl-CoA + H2O => 3 hydroxydecanoic acid + CoA + H+ in the cytosol. R hydroxy acyl CoA thioesterase  C100, encoded by k141_69_152.
- 3 hydroxydecanoic acid + ATP + CoA => (R)-Hydroxydecanoyl-CoA + AMP + Diphosphate in the cytosol. R 3 Hydroxyacid Acyl CoA Synthetase  C100, no gene assigned.
- 3-Oxododecanoyl-CoA + H+ + NADPH <=> (R)-3-Hydroxydodecanoyl-CoA + NADP+ in the cytosol. R  Hydroxyacyl CoANADP oxidoreductase, encoded by k141_59_214.
- (R)-3-Hydroxydodecanoyl-CoA + H2O => 3 Hydroxydodecanoic acid + CoA + H+ in the cytosol. R hydroxy acyl CoA thioesterase  C120, encoded by k141_69_152.
- 3 Hydroxydodecanoic acid + ATP + CoA => (R)-3-Hydroxydodecanoyl-CoA + AMP + Diphosphate in the cytosol. R 3 Hydroxyacid Acyl CoA Synthetase  C120, no gene assigned.
- 3 oxo 5Z dodedecenyl CoA + H+ + NADPH <=> (R)-Hydroxydodecanoyl-5-en-CoA + NADP+ in the cytosol. R  Hydroxyacyl CoANADP oxidoreductase, encoded by k141_59_214.
- (R)-Hydroxydodecanoyl-5-en-CoA + H2O => 3 Hydroxydodecanoic 5 en acid + CoA + H+ in the cytosol. R hydroxy acyl CoA thioesterase  C121, encoded by k141_69_152.
- 3 Hydroxydodecanoic 5 en acid + ATP + CoA => (R)-Hydroxydodecanoyl-5-en-CoA + AMP + Diphosphate in the cytosol. R 3 Hydroxyacid Acyl CoA Synthetase  C121, no gene assigned.
- 3 oxo 6Z dodedecenyl CoA + H+ + NADPH <=> 3 hydroxy 6Z dodedecenyl CoA + NADP+ in the cytosol. R  Hydroxyacyl CoANADP oxidoreductase, encoded by k141_59_214.
- 3 hydroxy 6Z dodedecenyl CoA + H2O => 3 Hydroxydodecanoic 6 en acid + CoA + H+ in the cytosol. R hydroxy acyl CoA thioesterase  C121d6, encoded by k141_69_152.
- 3 Hydroxydodecanoic 6 en acid + ATP + CoA => 3 hydroxy 6Z dodedecenyl CoA + AMP + Diphosphate in the cytosol. R 3 Hydroxyacid Acyl CoA Synthetase  C121d6, no gene assigned.
- 3-Oxotetradecanoyl-CoA + H+ + NADPH <=> (R)-3-hydroxytetradecanoyl-coa + NADP+ in the cytosol. 3R  3 Hydroxyacyl CoANADP oxidoreductase (EC 1.1.1.36), encoded by k141_59_214.
- (R)-3-hydroxytetradecanoyl-coa + H2O => 3 Hydroxytetradecanoic acid + CoA + H+ in the cytosol. R hydroxy acyl CoA thioesterase  C140, encoded by k141_69_152.
- 3 Hydroxytetradecanoic acid + ATP + CoA => (R)-3-hydroxytetradecanoyl-coa + AMP + Diphosphate in the cytosol. R 3 Hydroxyacid Acyl CoA Synthetase  C140, no gene assigned.
- 3 oxo 5Z tetradecenyl CoA + H+ + NADPH <=> 3 hydroxy 5Z tetradecenyl CoA + NADP+ in the cytosol. R  Hydroxyacyl CoANADP oxidoreductase, encoded by k141_59_214.
- 3 hydroxy 5Z tetradecenyl CoA + H2O => 3 hydroxy 5Z tetradecenic acid + CoA + H+ in the cytosol. R hydroxy acyl CoA thioesterase  C141, encoded by k141_69_152.
- 3 hydroxy 5Z tetradecenic acid + ATP + CoA => 3 hydroxy 5Z tetradecenyl CoA + AMP + Diphosphate in the cytosol. R 3 Hydroxyacid Acyl CoA Synthetase  C141, no gene assigned.
- 3 oxo 7Z tetradecenyl CoA + H+ + NADPH <=> (R)-3-hydroxy-cis-myristol-7-eoyl-CoA + NADP+ in the cytosol. R  Hydroxyacyl CoANADP oxidoreductase, encoded by k141_59_214.
- (R)-3-hydroxy-cis-myristol-7-eoyl-CoA + H2O => 3 hydroxy cis myristol 7 en + CoA + H+ in the cytosol. R hydroxy acyl CoA thioesterase  C141, encoded by k141_69_152.
- 3 hydroxy cis myristol 7 en + ATP + CoA => (R)-3-hydroxy-cis-myristol-7-eoyl-CoA + AMP + Diphosphate in the cytosol. R 3 Hydroxyacid Acyl CoA Synthetase  C141, no gene assigned.
- 3 oxo 5Z 8Z tetradec dienyl CoA + H+ + NADPH <=> 3 hydroxy 5Z 8Z tetradecedienyl CoA + NADP+ in the cytosol. R  Hydroxyacyl CoANADP oxidoreductase, encoded by k141_59_214.
- 3 hydroxy 5Z 8Z tetradecedienyl CoA + H2O => 3 hydroxy 5Z 8Z tetradecedienic acid + CoA + H+ in the cytosol. R hydroxy acyl CoA thioesterase  C142, encoded by k141_69_152.
- 3 hydroxy 5Z 8Z tetradecedienic acid + ATP + CoA => 3 hydroxy 5Z 8Z tetradecedienyl CoA + AMP + Diphosphate in the cytosol. R 3 Hydroxyacid Acyl CoA Synthetase  C142, no gene assigned.
- 3-Oxohexanoyl-CoA + H+ + NADPH <=> (R)-Hydroxyhexanoyl-CoA + NADP+ in the cytosol. 3R  3 Hydroxyacyl CoANADP oxidoreductase (EC 1.1.1.36), encoded by k141_59_214.
- (R)-Hydroxyhexanoyl-CoA + H2O => 3 hydroxyhexanoic acid + CoA + H+ in the cytosol. R hydroxy acyl CoA thioesterase  C60, encoded by k141_69_152.
- 3 hydroxyhexanoic acid + ATP + CoA => (R)-Hydroxyhexanoyl-CoA + AMP + Diphosphate in the cytosol. R 3 Hydroxyacid Acyl CoA Synthetase  C60, no gene assigned.
- 3 oxoheptanoyl CoA + H+ + NADPH <=> 3 Hydroxyheptanoyl CoA + NADP+ in the cytosol. 3R  3 Hydroxyacyl CoANADP oxidoreductase, encoded by k141_59_214.
- 3 Hydroxyheptanoyl CoA + H2O => 3 hydroxyheptanoic acid + CoA + H+ in the cytosol. R hydroxy acyl CoA thioesterase  C70, encoded by k141_69_152.
- 3 hydroxyheptanoic acid + ATP + CoA => 3 Hydroxyheptanoyl CoA + AMP + Diphosphate in the cytosol. R 3 Hydroxyacid Acyl CoA Synthetase  C70, no gene assigned.
- 3-Oxooctanoyl-CoA + H+ + NADPH <=> (R)-Hydroxyoctanoyl-CoA + NADP+ in the cytosol. 3R  3 Hydroxyacyl CoANADP oxidoreductase (EC 1.1.1.36), encoded by k141_59_214.
- (R)-Hydroxyoctanoyl-CoA + H2O => 3 hydroxyoctanoic acid + CoA + H+ in the cytosol. R hydroxy acyl CoA thioesterase  C80, encoded by k141_69_152.
- 3 Oxononanoyl CoA + H+ + NADPH <=> 3 Hydroxynonanoyl CoA + NADP+ in the cytosol. 3R  3 Hydroxyacyl CoANADP oxidoreductase, encoded by k141_59_214.
- 3 Hydroxynonanoyl CoA + H2O => 3 hydroxynonanoic acid + CoA + H+ in the cytosol. R hydroxy acyl CoA thioesterase  C90, encoded by k141_69_152.
- 3 hydroxynonanoic acid + ATP + CoA => 3 Hydroxynonanoyl CoA + AMP + Diphosphate in the cytosol. R 3 Hydroxyacid Acyl CoA Synthetase  C90, no gene assigned.
- 3 Oxophenyldecanoyl CoA + H+ + NADPH <=> 3 Hydroxyphenyldecanoyl CoA + NADP+ in the cytosol. R  Hydroxyacyl CoANADP oxidoreductase, encoded by k141_59_214.
- 3 Hydroxyphenyldecanoyl CoA + H2O => 3 Hydroxy 10 phenyldecanoic acid + CoA + H+ in the cytosol. R hydroxy phenyl acyl CoA thioesterase  Phenyl C100, encoded by k141_69_152.
- 3 Hydroxy 10 phenyldecanoic acid + ATP + CoA => 3 Hydroxyphenyldecanoyl CoA + AMP + Diphosphate in the cytosol. R 3 Hydroxyacid Acyl CoA Synthetase  Phenyl C100, no gene assigned.
- 3 Oxophenylbutanoyl CoA + H+ + NADPH <=> 3 Hydroxyphenylbutanoyl CoA + NADP+ in the cytosol. R  Hydroxyacyl CoANADP oxidoreductase, encoded by k141_59_214.
- 3 Hydroxyphenylbutanoyl CoA + H2O => 3 Hydroxyphenylbutanoic acid + CoA + H+ in the cytosol. R hydroxy phenyl acyl CoA thioesterase  Phenyl C40, encoded by k141_69_152.
- 3 Hydroxyphenylbutanoic acid + ATP + CoA => 3 Hydroxyphenylbutanoyl CoA + AMP + Diphosphate in the cytosol. R 3 Hydroxyacid Acyl CoA Synthetase  Phenyl C40, no gene assigned.
- 3 Oxophenylpentanoyl CoA + H+ + NADPH <=> 3 Hydroxyphenylpentanoyl CoA + NADP+ in the cytosol. R  Hydroxyacyl CoANADP oxidoreductase, encoded by k141_59_214.
- 3 Hydroxyphenylpentanoyl CoA + H2O => 3 Hydroxy 5 phenylpentanoic acic + CoA + H+ in the cytosol. R hydroxy phenyl acyl CoA thioesterase  Phenyl C50, encoded by k141_69_152.
- 3 Hydroxy 5 phenylpentanoic acic + ATP + CoA => 3 Hydroxyphenylpentanoyl CoA + AMP + Diphosphate in the cytosol. R 3 Hydroxyacid Acyl CoA Synthetase  Phenyl C50, no gene assigned.
- 3 Oxophenylhexanoyl CoA + H+ + NADPH <=> 3 Hydroxyphenylhexanoyl CoA + NADP+ in the cytosol. R  Hydroxyacyl CoANADP oxidoreductase, encoded by k141_59_214.
- 3 Hydroxyphenylhexanoyl CoA + H2O => 3 Hydroxy 6 phenylhexanoic acid + CoA + H+ in the cytosol. R hydroxy phenyl acyl CoA thioesterase  Phenyl C60, encoded by k141_69_152.
- 3 Hydroxy 6 phenylhexanoic acid + ATP + CoA => 3 Hydroxyphenylhexanoyl CoA + AMP + Diphosphate in the cytosol. R 3 Hydroxyacid Acyl CoA Synthetase  Phenyl C60, no gene assigned.
- 3 Oxophenylheptanoyl CoA + H+ + NADPH <=> 3 Hydroxyphenylheptanoyl CoA + NADP+ in the cytosol. R  Hydroxyacyl CoANADP oxidoreductase, encoded by k141_59_214.
- 3 Hydroxyphenylheptanoyl CoA + H2O => 3 Hydroxy 7 phenylheptanoic acid + CoA + H+ in the cytosol. R hydroxy phenyl acyl CoA thioesterase  Phenyl C70, encoded by k141_69_152.
- 3 Hydroxy 7 phenylheptanoic acid + ATP + CoA => 3 Hydroxyphenylheptanoyl CoA + AMP + Diphosphate in the cytosol. R 3 Hydroxyacid Acyl CoA Synthetase  Phenyl C70, no gene assigned.
- 3 Oxophenyloctanoyl CoA + H+ + NADPH <=> 3 Hydroxyphenyloctanoyl CoA + NADP+ in the cytosol. R  Hydroxyacyl CoANADP oxidoreductase, encoded by k141_59_214.
- 3 Hydroxyphenyloctanoyl CoA + H2O => 3 Hydroxy 8 phenyloctanoic acid + CoA + H+ in the cytosol. R hydroxy phenyl acyl CoA thioesterase  Phenyl C80, encoded by k141_69_152.
- 3 Hydroxy 8 phenyloctanoic acid + ATP + CoA => 3 Hydroxyphenyloctanoyl CoA + AMP + Diphosphate in the cytosol. R 3 Hydroxyacid Acyl CoA Synthetase  Phenyl C80, no gene assigned.
- 3 Oxophenylnonanoyl CoA + H+ + NADPH <=> 3 Hydroxyphenylnonanoyl CoA + NADP+ in the cytosol. R  Hydroxyacyl CoANADP oxidoreductase, encoded by k141_59_214.
- 3 Hydroxyphenylnonanoyl CoA + H2O => 3 Hydroxy 9 phenylnonanoic acid + CoA + H+ in the cytosol. R hydroxy phenyl acyl CoA thioesterase  Phenyl C90, encoded by k141_69_152.
- 3 Hydroxy 9 phenylnonanoic acid + ATP + CoA => 3 Hydroxyphenylnonanoyl CoA + AMP + Diphosphate in the cytosol. R 3 Hydroxyacid Acyl CoA Synthetase  Phenyl C90, no gene assigned.
- 3 Oxo 6 acetylthiohexanoyl CoA + H+ + NADPH <=> 3 Hydroxy 6 acetylthiohexanoyl CoA + NADP+ in the cytosol. R  Hydroxyacyl CoANADP oxidoreductase, encoded by k141_59_214.
- 3 Hydroxy 6 acetylthiohexanoyl CoA + H2O => 3 Hydroxy 6acetylthiohexanoic acid + CoA + H+ in the cytosol. R hydroxy acetylthio acyl CoA thioesterase  Acetylthio C60, encoded by k141_69_152.
- 3 Hydroxy 6acetylthiohexanoic acid + ATP + CoA => 3 Hydroxy 6 acetylthiohexanoyl CoA + AMP + Diphosphate in the cytosol. R 3 Hydroxyacid Acyl CoA Synthetase  Acetylthio C60, no gene assigned.
- 3 Hydroxy 4Z decenic acid + ATP + CoA => 3 Hydroxy 4Z decenoyl CoA + AMP + Diphosphate in the cytosol. R 3 Hydroxyacid Acyl CoA Synthetase  C101, no gene assigned.
- 3 Hydroxy 4Z decenoyl CoA <=> 2 trans 4 cis decadienoyl CoA + H2O in the cytosol. 3 hydroxyacyl Coa dehydratase   R  3 hydroxy  4Z  decenyl CoA, no gene assigned.
- 3 Hydroxy 4Z decenoyl CoA + H2O => 3 Hydroxy 4Z decenic acid + CoA + H+ in the cytosol. R hydroxy phenyl acyl CoA thioesterase  C101, encoded by k141_69_152.
- 3 Hydroxyhexadecanoic acid + ATP + CoA => 3 Hydroxyhexadecanoyl CoA + AMP + Diphosphate in the cytosol. R 3 Hydroxyacid Acyl CoA Synthetase  C160, no gene assigned.
- 3 Hydroxyhexadecanoyl CoA + H2O => 3 Hydroxyhexadecanoic acid + CoA + H+ in the cytosol. R hydroxy acyl CoA thioesterase  C160, encoded by k141_69_152.
- 3 Hydroxypentanoic acid + ATP + CoA => 3 Hydroxpypentoyl CoA + AMP + Diphosphate in the cytosol. R 3 Hydroxyacid Acyl CoA Synthetase  C50, no gene assigned.
- 3 Hydroxpypentoyl CoA + H2O => 3 Hydroxypentanoic acid + CoA + H+ in the cytosol. R hydroxy acyl CoA thioesterase  C50, encoded by k141_69_152.
- 3 Hydroxy 4 acetylthiobutanoic acid + ATP + CoA => 3 Hydroxy 4 acetylthiobutanyl CoA + AMP + Diphosphate in the cytosol. R 3 Hydroxyacid Acyl CoA Synthetase  Acetylthio C40, no gene assigned.
- 3 Hydroxy 4 acetylthiobutanyl CoA + H2O => 3 Hydroxy 4 acetylthiobutanoic acid + CoA + H+ in the cytosol. R hydroxy acetylthio acyl CoA thioesterase  Acetylthio C40, encoded by k141_69_152.